One subsystem of KBase model GCF_000091565.1, a genome-scale metabolic model of Erwinia amylovora CFBP1430: 86 reactions and 77 genes.
The model file names no subsystems; reactions are grouped by the subsystem or pathway that their identifiers have in BiGG, VMH, KEGG or MetaCyc, so a group may be only a fragment of its pathway.

1. ADNt2r
   H+ [extracellular space] + Adenosine [extracellular space] <-> H+ [cytosol] + Adenosine [cytosol]
   Genes: EAMY_RS17630 and EAMY_RS28740

2. L-methionine R-oxide transport via ABC system
   H2O [cytosol] + ATP [cytosol] + L-methionine R-oxide [extracellular space] -> ADP [cytosol] + Phosphate [cytosol] + H+ [cytosol] + L-methionine R-oxide [cytosol]
   Genes: EAMY_RS19340 and EAMY_RS29985 and EAMY_RS29980

3. Lead (Pb+2) ABC transporter
   H2O [cytosol] + ATP [cytosol] + Pb [cytosol] -> ADP [cytosol] + Phosphate [cytosol] + H+ [cytosol] + Pb [extracellular space]
   Genes: EAMY_RS33475 and EAMY_RS22295

4. glycine transport in/out via proton symport, EC 2.A.3.1.-
   Glycine [extracellular space] + H+ [extracellular space] <-> Glycine [cytosol] + H+ [cytosol]
   Genes: EAMY_RS23990

5. oligopeptide-transporting ATPase, EC 3.6.3.23, 3.A.1.5.-
   H2O [cytosol] + ATP [cytosol] + L-alanylglycine [extracellular space] -> ADP [cytosol] + Phosphate [cytosol] + H+ [cytosol] + L-alanylglycine [cytosol]
   Genes: (EAMY_RS26310 and EAMY_RS22465) or (EAMY_RS28010 and EAMY_RS26320) or EAMY_RS26315 or (EAMY_RS25755 and EAMY_RS23470 and EAMY_RS33950 and EAMY_RS21695) or (EAMY_RS27340 and EAMY_RS26335 and EAMY_RS26330)

6. deoxyuridine transport in via proton symport
   H+ [extracellular space] + Deoxyuridine [extracellular space] <-> H+ [cytosol] + Deoxyuridine [cytosol]
   Genes: EAMY_RS17630 and EAMY_RS28740

7. Dipeptide transport via ABC system (ala-thr), EC 3.A.1.5.-
   H2O [cytosol] + ATP [cytosol] + ala-L-Thr-L [extracellular space] -> ADP [cytosol] + Phosphate [cytosol] + H+ [cytosol] + ala-L-Thr-L [cytosol]
   Genes: (EAMY_RS26310 and EAMY_RS22465) or (EAMY_RS28010 and EAMY_RS26320) or EAMY_RS26315 or (EAMY_RS25755 and EAMY_RS23470 and EAMY_RS33950 and EAMY_RS21695) or (EAMY_RS27340 and EAMY_RS26335 and EAMY_RS26330)

8. phosphate ABC transporter permease protein
   PPi [cytosol] + H+ [cytosol] -> PPi [extracellular space] + H+ [extracellular space]
   Genes: EAMY_RS33600

9. Dipeptide transport via ABC system (ala-glu), EC 3.A.1.5.-
   H2O [cytosol] + ATP [cytosol] + ala-L-glu-L [extracellular space] -> ADP [cytosol] + Phosphate [cytosol] + H+ [cytosol] + ala-L-glu-L [cytosol]
   Genes: (EAMY_RS26310 and EAMY_RS22465) or (EAMY_RS28010 and EAMY_RS26320) or EAMY_RS26315 or (EAMY_RS25755 and EAMY_RS23470 and EAMY_RS33950 and EAMY_RS21695) or (EAMY_RS27340 and EAMY_RS26335 and EAMY_RS26330)

10. salicin transport via PEP:Pyr PTS
   Phosphoenolpyruvate [cytosol] + Salicin [extracellular space] <-> Pyruvate [cytosol] + Salicin-6P [cytosol]
   Genes: EAMY_RS28840

11. INSt2r
   H+ [extracellular space] + Inosine [extracellular space] <-> H+ [cytosol] + Inosine [cytosol]
   Genes: EAMY_RS17630 and EAMY_RS28740

12. Transport of cytidine, extracellular
   H+ [extracellular space] + Cytidine [extracellular space] <-> H+ [cytosol] + Cytidine [cytosol]
   Genes: EAMY_RS17630 and EAMY_RS28740

13. glycerol-3-phosphate transport in via proton symport
   H+ [extracellular space] + Glycerol-3-phosphate [extracellular space] <-> H+ [cytosol] + Glycerol-3-phosphate [cytosol]
   Genes: EAMY_RS18305

14. Transport of thymidine, extracellular
   H+ [extracellular space] + Thymidine [extracellular space] <-> H+ [cytosol] + Thymidine [cytosol]
   Genes: EAMY_RS17630 and EAMY_RS28740

15. Branched chain amino acid:H+ symporter (Leucine)
   H+ [extracellular space] + L-Leucine [extracellular space] <-> H+ [cytosol] + L-Leucine [cytosol]
   Genes: EAMY_RS21855

16. oligopeptide-transporting ATPase, EC 3.6.3.23, 3.A.1.5.-
   H2O [cytosol] + ATP [cytosol] + Cys-Gly [extracellular space] -> ADP [cytosol] + Phosphate [cytosol] + H+ [cytosol] + Cys-Gly [cytosol]
   Genes: (EAMY_RS26310 and EAMY_RS22465) or (EAMY_RS28010 and EAMY_RS26320) or EAMY_RS26315 or (EAMY_RS25755 and EAMY_RS23470 and EAMY_RS33950 and EAMY_RS21695) or (EAMY_RS27340 and EAMY_RS26335 and EAMY_RS26330)

17. Ammonia transport via diffusion
   NH3 [extracellular space] <-> NH3 [cytosol]
   Genes: EAMY_RS22115

18. hexanesulfonate transport via ABC system
   H2O [cytosol] + ATP [cytosol] + hexanesulfonate [extracellular space] -> ADP [cytosol] + Phosphate [cytosol] + H+ [cytosol] + hexanesulfonate [cytosol]
   Genes: EAMY_RS23810 and EAMY_RS23820 and EAMY_RS25750 and EAMY_RS23805

19. oligopeptide-transporting ATPase, EC 3.6.3.23, 3.A.1.5.-
   H2O [cytosol] + ATP [cytosol] + Gly-Met [extracellular space] -> ADP [cytosol] + Phosphate [cytosol] + H+ [cytosol] + Gly-Met [cytosol]
   Genes: (EAMY_RS26310 and EAMY_RS22465) or (EAMY_RS28010 and EAMY_RS26320) or EAMY_RS26315 or (EAMY_RS25755 and EAMY_RS23470 and EAMY_RS33950 and EAMY_RS21695) or (EAMY_RS27340 and EAMY_RS26335 and EAMY_RS26330)

20. cytochrome oxidase bo3 (ubiquinol-8: 2.5 protons)
   0.5 O2 [cytosol] + 2.5 H+ [cytosol] + Ubiquinol-8 [cytosol] -> H2O [cytosol] + 2.5 H+ [extracellular space] + Ubiquinone-8 [cytosol]
   Genes: EAMY_RS22015 or EAMY_RS22005 or EAMY_RS22000 or EAMY_RS22010 or (EAMY_RS22540 and EAMY_RS22535) or EAMY_RS22880 or (EAMY_RS23630 and EAMY_RS23635)

21. Transport of deoxyadenosine, extracellular
   H+ [extracellular space] + Deoxyadenosine [extracellular space] <-> H+ [cytosol] + Deoxyadenosine [cytosol]
   Genes: EAMY_RS17630 and EAMY_RS28740

22. Hexadecanoate transport via proton symport
   H+ [extracellular space] + Palmitate [extracellular space] <-> H+ [cytosol] + Palmitate [cytosol]
   Genes: EAMY_RS28580

23. oligopeptide-transporting ATPase, EC 3.6.3.23, 3.A.1.5.-
   H2O [cytosol] + ATP [cytosol] + ala-L-asp-L [extracellular space] -> ADP [cytosol] + Phosphate [cytosol] + H+ [cytosol] + ala-L-asp-L [cytosol]
   Genes: (EAMY_RS26310 and EAMY_RS22465) or (EAMY_RS28010 and EAMY_RS26320) or EAMY_RS26315 or (EAMY_RS25755 and EAMY_RS23470 and EAMY_RS33950 and EAMY_RS21695) or (EAMY_RS27340 and EAMY_RS26335 and EAMY_RS26330)

24. Transport of deoxycytidine, extracellular
   H+ [extracellular space] + Deoxycytidine [extracellular space] <-> H+ [cytosol] + Deoxycytidine [cytosol]
   Genes: EAMY_RS17630 and EAMY_RS28740

25. Branched chain amino acid:H+ symporter (Isoleucine)
   H+ [extracellular space] + L-Isoleucine [extracellular space] <-> H+ [cytosol] + L-Isoleucine [cytosol]
   Genes: EAMY_RS21855

26. Gly-Phe ABC transporters, EC 3.A.1.5.-
   H2O [cytosol] + ATP [cytosol] + Gly-Phe [extracellular space] -> ADP [cytosol] + Phosphate [cytosol] + H+ [cytosol] + Gly-Phe [cytosol]
   Genes: (EAMY_RS26310 and EAMY_RS22465) or (EAMY_RS28010 and EAMY_RS26320) or EAMY_RS26315 or (EAMY_RS25755 and EAMY_RS23470 and EAMY_RS33950 and EAMY_RS21695) or (EAMY_RS27340 and EAMY_RS26335 and EAMY_RS26330)

27. D-serine transport via proton symport, EC 2.A.3.1.-
   H+ [extracellular space] + D-Serine [extracellular space] <-> H+ [cytosol] + D-Serine [cytosol]
   Genes: EAMY_RS23990

28. SERt2, EC 2.A.42.-.-
   L-Serine [extracellular space] + H+ [extracellular space] <-> L-Serine [cytosol] + H+ [cytosol]
   Genes: EAMY_RS23990 or EAMY_RS23490

29. ferrichrome transport via ABC system
   H2O [cytosol] + ATP [cytosol] + Ferrichrome [extracellular space] -> ADP [cytosol] + Phosphate [cytosol] + H+ [cytosol] + Ferrichrome [cytosol]
   Genes: EAMY_RS30190 and EAMY_RS30185 and EAMY_RS30180

30. Aspartate-H+ symport
   L-Aspartate [extracellular space] + H+ [extracellular space] <-> L-Aspartate [cytosol] + H+ [cytosol]
   Genes: EAMY_RS32400

31. Gly-Cys ABC transporters, EC 3.A.1.5.-
   H2O [cytosol] + ATP [cytosol] + Gly-Cys [extracellular space] -> ADP [cytosol] + Phosphate [cytosol] + H+ [cytosol] + Gly-Cys [cytosol]
   Genes: (EAMY_RS26310 and EAMY_RS22465) or (EAMY_RS28010 and EAMY_RS26320) or EAMY_RS26315 or (EAMY_RS25755 and EAMY_RS23470 and EAMY_RS33950 and EAMY_RS21695) or (EAMY_RS27340 and EAMY_RS26335 and EAMY_RS26330)

32. deoxyguanosine transport in via proton symport
   H+ [extracellular space] + Deoxyguanosine [extracellular space] <-> H+ [cytosol] + Deoxyguanosine [cytosol]
   Genes: EAMY_RS17630 and EAMY_RS28740

33. Xanthine ion-coupled transport, EC 2.A.40.-.-
   H+ [extracellular space] + XAN [extracellular space] <-> H+ [cytosol] + XAN [cytosol]
   Genes: EAMY_RS17500 and EAMY_RS21515

34. oligopeptide-transporting ATPase, EC 3.6.3.23, 3.A.1.5.-
   H2O [cytosol] + ATP [cytosol] + Gly-Gln [extracellular space] -> ADP [cytosol] + Phosphate [cytosol] + H+ [cytosol] + Gly-Gln [cytosol]
   Genes: (EAMY_RS26310 and EAMY_RS22465) or (EAMY_RS28010 and EAMY_RS26320) or EAMY_RS26315 or (EAMY_RS25755 and EAMY_RS23470 and EAMY_RS33950 and EAMY_RS21695) or (EAMY_RS27340 and EAMY_RS26335 and EAMY_RS26330)

35. allantoin transport in via proton symport
   H+ [extracellular space] + Allantoin [extracellular space] <-> H+ [cytosol] + Allantoin [cytosol]
   Genes: EAMY_RS21405 and EAMY_RS27065

36. deoxyinosine transport in via proton symport
   H+ [extracellular space] + Deoxyinosine [extracellular space] <-> H+ [cytosol] + Deoxyinosine [cytosol]
   Genes: EAMY_RS17630 and EAMY_RS28740

37. iron (III) dicitrate transport via ABC system
   H2O [cytosol] + ATP [cytosol] + 2 Citrate [extracellular space] + fe3 [extracellular space] -> ADP [cytosol] + Phosphate [cytosol] + H+ [cytosol] + 2 Citrate [cytosol] + fe3 [cytosol]
   Genes: EAMY_RS27935

38. D-alanine transport via proton symport, EC 2.A.3.1.-
   H+ [extracellular space] + D-Alanine [extracellular space] <-> H+ [cytosol] + D-Alanine [cytosol]
   Genes: EAMY_RS23990 or EAMY_RS23990

39. cytosine transport in via proton symport
   H+ [extracellular space] + Cytosine [extracellular space] <-> H+ [cytosol] + Cytosine [cytosol]
   Genes: EAMY_RS21405 and EAMY_RS27065

40. Na+/malate symporter
   L-Malate [extracellular space] + Na+ [extracellular space] <-> L-Malate [cytosol] + Na+ [cytosol]
   Genes: EAMY_RS24665

41. Maltose permease MAL31, EC 2.A.56.-.-
   H+ [extracellular space] + L-Malate [extracellular space] <-> H+ [cytosol] + L-Malate [cytosol]
   Genes: EAMY_RS24665

42. Thiamine transporter
   H+ [extracellular space] + Thiamin [extracellular space] <-> H+ [cytosol] + Thiamin [cytosol]
   Genes: EAMY_RS21405 and EAMY_RS27065

43. monosaccharide-transporting ATPase, EC 3.6.3.17
   H2O [cytosol] + ATP [cytosol] + Thyminose [extracellular space] -> ADP [cytosol] + Phosphate [cytosol] + H+ [cytosol] + Thyminose [cytosol]
   Genes: EAMY_RS17350 and EAMY_RS17360 and EAMY_RS17345 and EAMY_RS17355 and EAMY_RS34100 and EAMY_RS34095

44. Inorganic phosphate transporter, EC 2.A.20.-.-
   Phosphate [cytosol] + H+ [cytosol] -> Phosphate [extracellular space] + H+ [extracellular space]
   Genes: EAMY_RS33600

45. L-tryptophan transport in via proton symport, EC 2.A.3.1.-
   L-Tryptophan [extracellular space] + H+ [extracellular space] <-> L-Tryptophan [cytosol] + H+ [cytosol]
   Genes: EAMY_RS22790 or EAMY_RS30475

46. Gly-Try ABC transporters, EC 3.A.1.5.-
   H2O [cytosol] + ATP [cytosol] + Gly-Tyr [extracellular space] -> ADP [cytosol] + Phosphate [cytosol] + H+ [cytosol] + Gly-Tyr [cytosol]
   Genes: (EAMY_RS26310 and EAMY_RS22465) or (EAMY_RS28010 and EAMY_RS26320) or EAMY_RS26315 or (EAMY_RS25755 and EAMY_RS23470 and EAMY_RS33950 and EAMY_RS21695) or (EAMY_RS27340 and EAMY_RS26335 and EAMY_RS26330)

47. Proton sodium antiport
   H+ [cytosol] + Na+ [extracellular space] <-> H+ [extracellular space] + Na+ [cytosol]
   Genes: EAMY_RS30910 or EAMY_RS26540 or EAMY_RS26540

48. Tetradecanoate transport via proton symport
   H+ [extracellular space] + Myristic acid [extracellular space] <-> H+ [cytosol] + Myristic acid [cytosol]
   Genes: EAMY_RS28580

49. cobalt transport in/out via permease (no H+)
   Co2+ [cytosol] <-> Co2+ [extracellular space]
   Genes: EAMY_RS18270 and EAMY_RS25985

50. L-methionine S-oxide transport via ABC system
   H2O [cytosol] + ATP [cytosol] + L-Methionine S-oxide [extracellular space] -> ADP [cytosol] + Phosphate [cytosol] + H+ [cytosol] + L-Methionine S-oxide [cytosol]
   Genes: EAMY_RS19340 and EAMY_RS29985 and EAMY_RS29980

51. chlorideion transport out via diffusion
   Cl- [cytosol] <-> Cl- [extracellular space]
   Genes: EAMY_RS31565

52. Transport of a-ketoglutarate, extracellular, EC 2.A.1.6.-
   2-Oxoglutarate [extracellular space] + H+ [extracellular space] <-> 2-Oxoglutarate [cytosol] + H+ [cytosol]
   Genes: EAMY_RS24665 or EAMY_RS29940

53. oligopeptide-transporting ATPase, EC 3.6.3.23, 3.A.1.5.-
   H2O [cytosol] + ATP [cytosol] + Ala-Leu [extracellular space] -> ADP [cytosol] + Phosphate [cytosol] + H+ [cytosol] + Ala-Leu [cytosol]
   Genes: (EAMY_RS26310 and EAMY_RS22465) or (EAMY_RS28010 and EAMY_RS26320) or EAMY_RS26315 or (EAMY_RS25755 and EAMY_RS23470 and EAMY_RS33950 and EAMY_RS21695) or (EAMY_RS27340 and EAMY_RS26335 and EAMY_RS26330)

54. ethanolamine transport in/out via proton symport, EC 2.A.3.5.-
   H+ [extracellular space] + Aminoethanol [extracellular space] <-> H+ [cytosol] + Aminoethanol [cytosol]
   Genes: EAMY_RS21790

55. cysteate transport via ABC system
   H2O [cytosol] + ATP [cytosol] + L-Cysteate [extracellular space] -> ADP [cytosol] + Phosphate [cytosol] + H+ [cytosol] + L-Cysteate [cytosol]
   Genes: EAMY_RS23810 and EAMY_RS23820 and EAMY_RS25750 and EAMY_RS23805

56. oligopeptide-transporting ATPase, EC 3.6.3.23
   H2O [cytosol] + ATP [cytosol] + gly-asp-L [extracellular space] -> ADP [cytosol] + Phosphate [cytosol] + H+ [cytosol] + gly-asp-L [cytosol]
   Genes: (EAMY_RS26310 and EAMY_RS22465) or (EAMY_RS28010 and EAMY_RS26320) or EAMY_RS26315 or (EAMY_RS25755 and EAMY_RS23470 and EAMY_RS33950 and EAMY_RS21695) or (EAMY_RS27340 and EAMY_RS26335 and EAMY_RS26330)

57. Fe(III)dicitrate-ABC transport, EC 3.6.3.34, 7.2.2.r
   H2O [cytosol] + ATP [cytosol] + Fe(III)dicitrate [extracellular space] -> ADP [cytosol] + Phosphate [cytosol] + H+ [cytosol] + Fe(III)dicitrate [cytosol]
   Genes: EAMY_RS27935

58. MOPS transport via ABC system
   H2O [cytosol] + ATP [cytosol] + MOPS [extracellular space] -> ADP [cytosol] + Phosphate [cytosol] + H+ [cytosol] + MOPS [cytosol]
   Genes: EAMY_RS23810 and EAMY_RS23820 and EAMY_RS25750 and EAMY_RS23805

59. Hypoxanthine ion-coupled transport
   H+ [extracellular space] + HYXN [extracellular space] <-> H+ [cytosol] + HYXN [cytosol]
   Genes: EAMY_RS34270

60. Dipeptide transport via ABC system (gly-pro-L), EC 3.A.1.5.-
   H2O [cytosol] + ATP [cytosol] + gly-pro-L [extracellular space] -> ADP [cytosol] + Phosphate [cytosol] + H+ [cytosol] + gly-pro-L [cytosol]
   Genes: (EAMY_RS26310 and EAMY_RS22465) or (EAMY_RS28010 and EAMY_RS26320) or EAMY_RS26315 or (EAMY_RS25755 and EAMY_RS23470 and EAMY_RS33950 and EAMY_RS21695) or (EAMY_RS27340 and EAMY_RS26335 and EAMY_RS26330)

61. sulfate transport in via proton symport, EC 2.A.53.-.-
   Sulfate [extracellular space] + H+ [extracellular space] <-> Sulfate [cytosol] + H+ [cytosol]
   Genes: EAMY_RS31520 and EAMY_RS24840

62. D-ribose transport out via ABC system, EC 3.A.1.2.-
   H2O [cytosol] + ATP [cytosol] + D-Ribose [cytosol] -> ADP [cytosol] + Phosphate [cytosol] + H+ [cytosol] + D-Ribose [extracellular space]
   Genes: EAMY_RS17350 and EAMY_RS17360 and EAMY_RS17345 and EAMY_RS17355 and EAMY_RS34100 and EAMY_RS34095

63. Gly-Leu ABC transporters, EC 3.A.1.5.-
   H2O [cytosol] + ATP [cytosol] + Gly-Leu [extracellular space] -> ADP [cytosol] + Phosphate [cytosol] + H+ [cytosol] + Gly-Leu [cytosol]
   Genes: (EAMY_RS26310 and EAMY_RS22465) or (EAMY_RS28010 and EAMY_RS26320) or EAMY_RS26315 or (EAMY_RS25755 and EAMY_RS23470 and EAMY_RS33950 and EAMY_RS21695) or (EAMY_RS27340 and EAMY_RS26335 and EAMY_RS26330)

64. TYRt6, EC 2.A.3.1.-
   H+ [extracellular space] + L-Tyrosine [extracellular space] <-> H+ [cytosol] + L-Tyrosine [cytosol]
   Genes: EAMY_RS30475

65. Biotin ABC transporter
   H2O [cytosol] + ATP [cytosol] + BIOT [extracellular space] -> ADP [cytosol] + Phosphate [cytosol] + H+ [cytosol] + BIOT [cytosol]
   Genes: EAMY_RS30435

66. ABC-type manganese permease complex, EC 3.6.3.35, 3.A.1.15.-, 7.2.2.c
   H2O [cytosol] + ATP [cytosol] + Mn2+ [extracellular space] -> ADP [cytosol] + Phosphate [cytosol] + Mn2+ [cytosol] + H+ [cytosol]
   Genes: EAMY_RS27285 and EAMY_RS27280 and EAMY_RS27290 and EAMY_RS27275

67. O2 transport via diffusion
   O2 [extracellular space] <-> O2 [cytosol]

68. choline transport via proton symport
   H+ [extracellular space] + Choline [extracellular space] <-> H+ [cytosol] + Choline [cytosol]
   Genes: EAMY_RS34530

69. Dipeptide transport via ABC system (gly-glu)
   H2O [cytosol] + ATP [cytosol] + gly-glu-L [extracellular space] -> ADP [cytosol] + Phosphate [cytosol] + H+ [cytosol] + gly-glu-L [cytosol]
   Genes: (EAMY_RS26310 and EAMY_RS22465) or (EAMY_RS28010 and EAMY_RS26320) or EAMY_RS26315 or (EAMY_RS25755 and EAMY_RS23470 and EAMY_RS33950 and EAMY_RS21695) or (EAMY_RS27340 and EAMY_RS26335 and EAMY_RS26330)

70. L-valine transport in via proton symport
   H+ [extracellular space] + L-Valine [extracellular space] <-> H+ [cytosol] + L-Valine [cytosol]
   Genes: EAMY_RS21855

71. oligopeptide-transporting ATPase, EC 3.6.3.23, 3.A.1.5.-
   H2O [cytosol] + ATP [cytosol] + Ala-Gln [extracellular space] -> ADP [cytosol] + Phosphate [cytosol] + H+ [cytosol] + Ala-Gln [cytosol]
   Genes: (EAMY_RS26310 and EAMY_RS22465) or (EAMY_RS28010 and EAMY_RS26320) or EAMY_RS26315 or (EAMY_RS25755 and EAMY_RS23470 and EAMY_RS33950 and EAMY_RS21695) or (EAMY_RS27340 and EAMY_RS26335 and EAMY_RS26330)

72. Uracil permease, EC 2.A.40.-.-
   H+ [extracellular space] + Uracil [extracellular space] <-> H+ [cytosol] + Uracil [cytosol]
   Genes: (EAMY_RS21405 and EAMY_RS27065) or EAMY_RS29075

73. Dipeptide transport via ABC system (met-ala), EC 3.A.1.5.-
   H2O [cytosol] + ATP [cytosol] + met-L-ala-L [extracellular space] -> ADP [cytosol] + Phosphate [cytosol] + H+ [cytosol] + met-L-ala-L [cytosol]
   Genes: (EAMY_RS26310 and EAMY_RS22465) or (EAMY_RS28010 and EAMY_RS26320) or EAMY_RS26315 or (EAMY_RS25755 and EAMY_RS23470 and EAMY_RS33950 and EAMY_RS21695) or (EAMY_RS27340 and EAMY_RS26335 and EAMY_RS26330)

74. Dipeptide transport via ABC system (gly-asn), EC 3.A.1.5.-
   H2O [cytosol] + ATP [cytosol] + gly-asn-L [extracellular space] -> ADP [cytosol] + Phosphate [cytosol] + H+ [cytosol] + gly-asn-L [cytosol]
   Genes: (EAMY_RS26310 and EAMY_RS22465) or (EAMY_RS28010 and EAMY_RS26320) or EAMY_RS26315 or (EAMY_RS25755 and EAMY_RS23470 and EAMY_RS33950 and EAMY_RS21695) or (EAMY_RS27340 and EAMY_RS26335 and EAMY_RS26330)

75. Octadecanoate transport via proton symport
   H+ [extracellular space] + ocdca [extracellular space] <-> H+ [cytosol] + ocdca [cytosol]
   Genes: EAMY_RS28580

76. oligopeptide-transporting ATPase, EC 3.6.3.23, 3.A.1.5.-
   H2O [cytosol] + ATP [cytosol] + Ala-His [extracellular space] -> ADP [cytosol] + Phosphate [cytosol] + H+ [cytosol] + Ala-His [cytosol]
   Genes: (EAMY_RS26310 and EAMY_RS22465) or (EAMY_RS28010 and EAMY_RS26320) or EAMY_RS26315 or (EAMY_RS25755 and EAMY_RS23470 and EAMY_RS33950 and EAMY_RS21695) or (EAMY_RS27340 and EAMY_RS26335 and EAMY_RS26330)

77. PHEt6, EC 2.A.3.1.-
   L-Phenylalanine [extracellular space] + H+ [extracellular space] <-> L-Phenylalanine [cytosol] + H+ [cytosol]
   Genes: EAMY_RS30475

78. Myo-inositol transporter 1
   H+ [extracellular space] + L-Inositol [extracellular space] <-> H+ [cytosol] + L-Inositol [cytosol]
   Genes: EAMY_RS23440

79. CO2 transporter via diffusion
   CO2 [extracellular space] <-> CO2 [cytosol]

80. transport of 4-hydroxybenzyl alcohol [extraorganism-cytosol](passive)
   4-Hydroxy-benzylalcohol [cytosol] -> 4-Hydroxy-benzylalcohol [extracellular space]

81. Copper transport via ABC system
   H2O [cytosol] + ATP [cytosol] + Cu2+ [extracellular space] -> ADP [cytosol] + Phosphate [cytosol] + Cu2+ [cytosol] + H+ [cytosol]
   Genes: EAMY_RS33475 and EAMY_RS22295

82. Copper-transporting ATPase, EC 3.6.3.-, 3.6.3.4, 3.A.3.-.-
   H2O [cytosol] + ATP [cytosol] + Cu2+ [cytosol] -> ADP [cytosol] + Phosphate [cytosol] + Cu2+ [extracellular space] + H+ [cytosol]
   Genes: EAMY_RS33475 and EAMY_RS22295

83. Mg2+-importing ATPase, EC 3.6.3.2, 7.2.2.m
   H2O [cytosol] + ATP [cytosol] + Mg [extracellular space] -> ADP [cytosol] + Phosphate [cytosol] + H+ [cytosol] + Mg [cytosol]

84. magnesium transport in/out via permease (no H+), EC 1.A.35.-.-
   Mg [cytosol] <-> Mg [extracellular space]
   Genes: EAMY_RS18270 and EAMY_RS25985

85. EX_pro_L_e
   L-Proline [cytosol] <-> L-Proline [extracellular space]
   Genes: EAMY_RS33545

86. L-proline transport in via proton symport
   H+ [extracellular space] + L-Proline [extracellular space] <-> H+ [cytosol] + L-Proline [cytosol]
   Genes: EAMY_RS33545

Genes: EAMY_RS17630, EAMY_RS28740, EAMY_RS19340, EAMY_RS29985, EAMY_RS29980, EAMY_RS33475, EAMY_RS22295, EAMY_RS23990, EAMY_RS26310, EAMY_RS22465, EAMY_RS28010, EAMY_RS26320, EAMY_RS26315, EAMY_RS25755, EAMY_RS23470, EAMY_RS33950, EAMY_RS21695, EAMY_RS27340, EAMY_RS26335, EAMY_RS26330, EAMY_RS33600, EAMY_RS28840, EAMY_RS18305, EAMY_RS21855, EAMY_RS22115, EAMY_RS23810, EAMY_RS23820, EAMY_RS25750, EAMY_RS23805, EAMY_RS22015, EAMY_RS22005, EAMY_RS22000, EAMY_RS22010, EAMY_RS22540, EAMY_RS22535, EAMY_RS22880, EAMY_RS23630, EAMY_RS23635, EAMY_RS28580, EAMY_RS23490, EAMY_RS30190, EAMY_RS30185, EAMY_RS30180, EAMY_RS32400, EAMY_RS17500, EAMY_RS21515, EAMY_RS21405, EAMY_RS27065, EAMY_RS27935, EAMY_RS24665, EAMY_RS17350, EAMY_RS17360, EAMY_RS17345, EAMY_RS17355, EAMY_RS34100, EAMY_RS34095, EAMY_RS22790, EAMY_RS30475, EAMY_RS33545, EAMY_RS30910, EAMY_RS26540, EAMY_RS18270, EAMY_RS25985, EAMY_RS31565, EAMY_RS29940, EAMY_RS21790, EAMY_RS34270, EAMY_RS31520, EAMY_RS24840, EAMY_RS30435, EAMY_RS27285, EAMY_RS27280, EAMY_RS27290, EAMY_RS27275, EAMY_RS34530, EAMY_RS29075, EAMY_RS23440

Subsystem: Transport